One subsystem of TBhypo2152 (celawson87/reverseEcology), a genome-scale metabolic model of an organism or community that the file does not name: 12 reactions and 12 genes.
The model file names no subsystems; reactions are grouped by the subsystem or pathway that their identifiers have in BiGG, VMH, KEGG or MetaCyc, so a group may be only a fragment of its pathway.

1. Phosphoenolpyruvate:D-erythrose-4-phosphate, EC 2.5.1.54, 4.1.2.15
   H2O + Phosphoenolpyruvate + D-Erythrose4-phosphate → Phosphate + H+ + DAHP  (cytosol)
   Genes: unknown genes and TBhypo2152_CDS_520

2. 2-Dehydro-3-deoxy-D-arabino-heptonate 7-phosphate phosphate-lyase, EC 4.2.3.4
   DAHP → Phosphate + H+ + 5-Dehydroquinate  (cytosol)
   Genes: TBhypo2152_CDS_409

3. 3-Dehydroquinate hydro-lyase, EC 4.2.1.10
   5-Dehydroquinate → H2O + 3-Dehydroshikimate  (cytosol)
   Genes: TBhypo2152_CDS_410

4. Shikimate:NADP+ 5-oxidoreductase, EC 1.1.1.25, 1.1.1.282
   NADP + Shikimate ⇌ NADPH + H+ + 3-Dehydroshikimate  (cytosol)
   Genes: TBhypo2152_CDS_816

5. 1-(2-Carboxyphenylamino)-1-deoxy-D-ribulose-5-phosphate, EC 4.1.1.48
   H+ + 1-(2-carboxyphenylamino)-1-deoxyribulose 5-phosphate → H2O + CO2 + Indoleglycerol phosphate  (cytosol)
   Genes: TBhypo2152_CDS_136

6. (1S,2R)-1-C-(indol-3-yl)glycerol 3-phosphate, EC 4.1.2.8, 4.2.1.20
   Indoleglycerol phosphate ⇌ Glyceraldehyde3-phosphate + indol  (cytosol)
   Genes: TBhypo2152_CDS_138 and TBhypo2152_CDS_137

7. L-Serine hydro-lyase (adding indoleglycerol-phosphate), EC 4.2.1.122, 4.2.1.20
   L-Serine + indol → H2O + L-Tryptophan  (cytosol)
   Genes: TBhypo2152_CDS_138 and TBhypo2152_CDS_137

8. Phosphoenolpyruvate:3-phosphoshikimate, EC 2.5.1.19
   Phosphoenolpyruvate + 3-phosphoshikimate ⇌ Phosphate + H+ + 5-O--1-Carboxyvinyl-3-phosphoshikimate  (cytosol)
   Genes: TBhypo2152_CDS_553

9. 5-O-(1-Carboxyvinyl)-3-phosphoshikimate phosphate-lyase, EC 4.2.3.5
   5-O--1-Carboxyvinyl-3-phosphoshikimate → Phosphate + H+ + Chorismate  (cytosol)
   Genes: TBhypo2152_CDS_371

10. Chorismate pyruvatemutase, EC 5.4.99.5
   Chorismate → Prephenate  (cytosol)
   Genes: TBhypo2152_CDS_784

11. Prephenate hydro-lyase (decarboxylating), EC 4.2.1.51, 4.2.1.91
   H+ + Prephenate → H2O + CO2 + Phenylpyruvate  (cytosol)
   Genes: TBhypo2152_CDS_753

12. N-(5-Phospho-D-ribosyl)anthranilate:pyrophosphate, EC 2.4.2.18
   Anthranilate + PRPP → PPi + N-5-phosphoribosyl-anthranilate  (cytosol)
   Genes: TBhypo2152_CDS_557

Genes: TBhypo2152_CDS_409, TBhypo2152_CDS_520, TBhypo2152_CDS_138, TBhypo2152_CDS_137, TBhypo2152_CDS_136, TBhypo2152_CDS_410, TBhypo2152_CDS_753, TBhypo2152_CDS_371, TBhypo2152_CDS_553, TBhypo2152_CDS_784, TBhypo2152_CDS_816, TBhypo2152_CDS_557

Subsystem: Phenylalanine, tyrosine and tryptophan biosynthesis